Ascorbate and aldarate metabolism in Escherichia coli K-12
Subsystem of Escherichia_coli_K12_SEED_model (yw595/SEED), a genome-scale metabolic model of Escherichia coli K-12. It holds 4 reactions and 4 genes.
The model file names no subsystems; reactions are grouped by the subsystem or pathway that their identifiers have in BiGG, VMH, KEGG or MetaCyc, so a group may be only a fragment of its pathway.

1. L-ascorbate 6-phosphate lactonase, EC 3.1.1.-
   H2O + L-Ascorbate 6-phosphate → 3-keto-L-gulonate-6-phosphate  (cytosol)
   Genes: ulaG [b4192]

2. D-galactarate hydro-lyase, EC 4.2.1.42
   D-Mucic acid → H2O + 5-Dehydro-4-deoxy-D-glucarate  (cytosol)
   Genes: garD [b3128]

3. 5-Dehydro-4-deoxy-D-glucarate tartronate-semialdehyde-lyase, EC 4.1.2.20
   5-Dehydro-4-deoxy-D-glucarate ⇌ Pyruvate + Tartronate semialdehyde  (cytosol)
   Genes: garL [b3126]

4. D-Glucarate hydro-lyase, EC 4.2.1.40
   D-Glucarate → H2O + 5-Dehydro-4-deoxy-D-glucarate  (cytosol)
   Genes: b2787orb2788

Genes: ulaG, garD, garL, b2787orb2788